Pathway: Degradation of aromatic compounds - Helicobacter gastrocanis
KEGG pathway hgs01220
Organism: Helicobacter gastrocanis (Prokaryotes > Bacteria > Campylobacterota > Helicobacter)
Genes are placed on KEGG's reference pathway by orthology. The organism may not use every step.
Only part of this genome's gene assignments is listed here.
Class: Pathway map

Microorganisms are known to be capable of degrading diverse chemical substances including man-made chemicals in the environment that are mostly aromatic compounds. This diagram illustrates combination patterns of reaction modules for biodegradation of aromatic compounds, consisting of three main types of ring dihydroxylation modules, followed by meta- or ortho-cleavage modules, together with an optional preprocessing module for converting methyl group to carboxyl group on the aromatic ring.

Reactions
* 2-Hydroxymuconate <=> gamma-Oxalocrotonate (R03966, EC 5.3.2.6). Catalysed by 4-oxalocrotonate tautomerase: dmpI (NHP190003_01560).
* 2-Hydroxy-5-methyl-cis,cis-muconate <=> 2-Oxo-5-methyl-cis-muconate (R05389, EC 5.3.2.6). Catalysed by 4-oxalocrotonate tautomerase: dmpI.
* Phenol => 4-Hydroxybenzoate. 4-Hydroxybenzoate <=> Phenol + CO2 (R01238, EC 4.1.1.61). Catalysed by flavin prenyltransferase: paaD (NHP190003_10730).
